Amino sugar and nucleotide sugar metabolism in Paenibacillus chondroitinus
Subsystem of 59842.0 (lanl/friendlyNets), a genome-scale metabolic model of Paenibacillus chondroitinus. It holds 16 reactions and 25 genes.
The model file names no subsystems; reactions are grouped by the subsystem or pathway that their identifiers have in BiGG, VMH, KEGG or MetaCyc, so a group may be only a fragment of its pathway.

1. CDPglucose 4,6-hydro-lyase, EC 4.2.1.45
   CDP-glucose => CDP-4-dehydro-6-deoxy-D-glucose + H2O  (cytosol)
   Genes: WP_127449367.1

2. N-acetylmuramate 6-phosphate hydro-lyase (N-acetyl-D-glucosamine 6-phosphate forming), EC 4.2.1.126
   H2O + MurNAc 6-phosphate <=> D-Lactate + H+ + N-Acetyl-D-glucosamine 6-phosphate  (cytosol)
   Genes: WP_127457870.1

3. N-Acetyl-D-glucosamine-6-phosphate amidohydrolase, EC 3.5.1.25
   N-Acetyl-D-glucosamine 6-phosphate + H2O <=> Acetate + D-Glucosamine phosphate  (cytosol)
   Genes: WP_127457977.1 or WP_127458107.1 or WP_127454346.1

4. D-glucosamine-6-phosphate aminohydrolase (ketol isomerizing), EC 3.5.99.6
   H2O + D-Glucosamine phosphate => NH3 + D-fructose-6-phosphate  (cytosol)
   Genes: WP_246069092.1 or WP_127458106.1 or WP_164819780.1

5. D-Glucosamine 1-phosphate 1,6-phosphomutase, EC 5.4.2.10
   D-Glucosamine1-phosphate <=> D-Glucosamine phosphate  (cytosol)
   Genes: WP_127456695.1 or WP_127455608.1

6. N-Acetyl-D-glucosamine 6-phosphate 2-epimerase, EC 5.1.3.9
   N-Acetyl-D-glucosamine 6-phosphate <=> N-Acetylmannosamine 6-phosphate  (cytosol)
   Genes: WP_246068931.1 or WP_127455900.1

7. UDP-N-acetylmuramate:NADP+ oxidoreductase, EC 1.1.1.158, 1.3.1.98
   NADP + UDP-MurNAc <=> UDP-N-acetylglucosamine enolpyruvate + NADPH + H+  (cytosol)
   Genes: WP_127451980.1

8. Acetyl-CoA:D-glucosamine-1-phosphate N-acetyltransferase, EC 2.3.1.157
   D-Glucosamine1-phosphate + Acetyl-CoA => N-Acetyl-D-glucosamine1-phosphate + CoA + H+  (cytosol)
   Genes: (WP_127455607.1 or WP_174806826.1) and (WP_127455607.1 or WP_174806826.1)

9. UTP:N-acetyl-alpha-D-glucosamine-1-phosphate uridylyltransferase, EC 2.7.7.23
   UTP + N-Acetyl-D-glucosamine1-phosphate => PPi + UDP-N-acetylglucosamine  (cytosol)
   Genes: (WP_127455607.1 or WP_174806826.1) and (WP_127455607.1 or WP_174806826.1)

10. UDP-N-acetyl-D-glucosamine 2-epimerase, EC 3.2.1.183, 5.1.3.14
   H2O + UDP-N-acetylglucosamine => UDP + N-Acetyl-D-mannosamine  (cytosol)
   Genes: WP_127453435.1 or WP_127456587.1

11. N-Acetylneuraminate pyruvate-lyase (N-acetyl-D-mannosamine-forming), EC 2.7.1.59, 4.1.3.3, 4.2.1.66
   Neu5Ac <=> N-Acetyl-D-mannosamine + Pyruvate  (cytosol)
   Genes: WP_127450062.1 or WP_127455860.1

12. phosphoenolpyruvate:N-acetyl-D-mannosamine C-(1-carboxyvinyl)transferase (phosphate-hydrolysing, 2-carboxy-2-oxoethyl-forming), EC 2.5.1.56, 4.1.3.19
   H2O + Phosphoenolpyruvate + N-Acetyl-D-mannosamine => Phosphate + Neu5Ac  (cytosol)
   Genes: WP_127453310.1

13. UDP-N-acetyl-D-glucosamine 2-epimerase, EC 5.1.3.14
   UDP-N-acetylglucosamine <=> UDP-N-acetyl-D-mannosamine  (cytosol)
   Genes: WP_127453435.1 or WP_127456587.1

14. Phosphoenolpyruvate:UDP-N-acetyl-D-glucosamine 1-carboxyvinyl-transferase, EC 2.5.1.7
   UDP-N-acetylglucosamine + Phosphoenolpyruvate => Phosphate + UDP-N-acetylglucosamine enolpyruvate  (cytosol)
   Genes: WP_127451982.1 or WP_127457668.1 or WP_127450621.1 or WP_127453399.1

15. UDP-N-acetyl-D-glucosamine:NAD+ 6-oxidoreductase, EC 1.1.1.136
   H2O + 2 NAD + UDP-N-acetylglucosamine <=> UDP-N-acetyl-D-glucosaminouronate + 2 NADH + 3 H+  (cytosol)
   Genes: WP_127455605.1

16. UDP-N-acetyl-D-glucosamine 4-epimerase, EC 5.1.3.2, 5.1.3.7
   UDP-N-acetylglucosamine => UDP-N-acetyl-D-galactosamine  (cytosol)